AGORA 1.03 Bifidobacterium mongoliense DSM 21395: Fructose and mannose metabolism
Organism: Bifidobacterium mongoliense DSM 21395
9 reactions and 7 genes.

reaction | equation | compartment | EC | gene rule | PMID
FBA2: D-Fructose 1-Phosphate D-Glyceraldehyde-3-Phosphate-Lyase | D-Fructose 1-phosphate ⇌ Dihydroxyacetone phosphate + D-Glyceraldehyde | cytosol | 4.1.2.13 | g.239961.CDS.1282 or g.239961.CDS.736 | -
RMPA: Rhamnulose-1-phosphate aldolase | L-Rhamnulose 1-phosphate ⇌ Dihydroxyacetone phosphate + (S)-lactaldehyde | cytosol | 4.1.2.19 | g.239961.CDS.518 | -
TRIOK: Triokinase | ATP + D-Glyceraldehyde → ADP + Glyceraldehyde 3-phosphate + H+ | cytosol | 2.7.1.28 | g.239961.CDS.1388 | -
HEX4: Hexokinase (D-Mannose:ATP) | ATP + D-Mannose → ADP + H+ + D-Mannose 6-phosphate | cytosol | 2.7.1.1, 2.7.1.7 | - | -
MAN6PI: Mannose-6-Phosphate Isomerase | D-Mannose 6-phosphate ⇌ D-Fructose 6-phosphate | cytosol | 5.3.1.8 | g.239961.CDS.1649 | -
F6PE4PL: D-Fructose-6-phosphate D-erythrose-4-phosphate-lyase | D-Fructose 6-phosphate + phosphate → Acetyl phosphate + D-Erythrose 4-phosphate + H2O | cytosol | - | g.239961.CDS.518 | -
MAN1PT2: Mannose-1-Phosphate Guanylyltransferase (GDP) | GDP + H+ + D-Mannose 1-phosphate → GDP-alpha-D-mannose(2-) + phosphate | cytosol | 2.7.7.22 | g.239961.CDS.1473 or g.239961.CDS.1473 | -
XYLI2: xylose isomerase | D-glucose ⇌ D-Fructose | cytosol | 5.3.1.5 | g.239961.CDS.1203 | -
HEX7: Hexokinase (D-Fructose:ATP) | ATP + D-Fructose → ADP + D-Fructose 6-phosphate + H+ | cytosol | 2.7.1.1, 2.7.1.4 | - | -

Genes: g.239961.CDS.518, g.239961.CDS.1282, g.239961.CDS.736, g.239961.CDS.1473, g.239961.CDS.1649, g.239961.CDS.1388, g.239961.CDS.1203